AGORA2 Staphylococcus epidermidis 528m: Squalene and cholesterol synthesis
Organism: Staphylococcus epidermidis 528m
5 reactions and 7 genes.

reaction | equation | compartment | EC | gene rule | PMID
HMGCOAS: Hydroxymethylglutaryl CoA synthase | Coenzyme A + proton + Hydroxymethylglutaryl-CoA <-> Acetoacetyl-CoA + Acetyl-CoA + Water | cytosol | 2.3.3.10 | H701_RS09665 or H701_RS07425 | -
MEVK1c: Mevalonate Kinase (ATP) Cytosol | ATP + (R)-mevalonate -> (R)-5-phosphonatomevalonate(3-) + ADP + proton | cytosol | - | H701_RS11045 | -
PMEVKc: Phosphomevalonate Kinase, Cytosol | (R)-5-phosphonatomevalonate(3-) + ATP -> (R)-5-Diphosphomevalonate + ADP | cytosol | - | H701_RS11055 | -
DPMVDc: Diphosphomevalonate Decarboxylase, Cytosol | (R)-5-Diphosphomevalonate + ATP -> ADP + Carbon dioxide + Isopentenyl diphosphate + hydrogenphosphate | cytosol | - | H701_RS11050 | -
IPDDI: Isopentenyl-Diphosphate D-Isomerase | Isopentenyl diphosphate <-> Dimethylallyl diphosphate | cytosol | 5.3.3.2 | H701_RS02490 or H701_RS06225 | -